One subsystem of NT5005 (franciscozorrilla/melanie_screen_GEMs), a genome-scale metabolic model of an organism or community that the file does not name: 24 reactions and 21 genes.
The model file names no subsystems; reactions are grouped by the subsystem or pathway that their identifiers have in BiGG, VMH, KEGG or MetaCyc, so a group may be only a fragment of its pathway.

- N2-Acetyl-L-ornithine + H2O → Acetate + Ornithine in the cytosol. Acetylornithine deacetylase (EC 3.5.1.16), no gene assigned.
- Carbamoyl phosphate + Ornithine ⇌ L-Citrulline + H+ + Phosphate in the cytosol. Ornithine carbamoyltransferase (EC 2.1.3.3), encoded by NZ_CP022413_2_2865.
- L-Aspartate + ATP + L-Citrulline → AMP + N(omega)-(L-Arginino)succinate + H+ + Diphosphate in the cytosol. Argininosuccinate synthase (EC 6.3.4.5), encoded by NZ_CP022413_2_707.
- N(omega)-(L-Arginino)succinate ⇌ L-Arginine + Fumarate in the cytosol. Argininosuccinate lyase (EC 4.3.2.1), encoded by NZ_CP022413_2_1675.
- L-Arginine + H+ → Agmatine + CO2 in the cytosol. Arginine decarboxylase (EC 4.1.1.19), encoded by NZ_CP022413_2_2137.
- Agmatine + H2O → Putrescine + Urea in the cytosol. Agmatinase (EC 3.5.3.11), encoded by NZ_CP022413_2_2135.
- 2-Oxoglutarate + Putrescine → 4-Aminobutanal + L-Glutamate in the cytosol. Putrescine Transaminase (EC 2.6.1.82), no gene assigned.
- 4-Aminobutanal + H2O + NAD+ → 4-Aminobutanoate + 2 H+ + NADH in the cytosol. Aminobutyraldehyde dehydrogenase (EC 1.2.1.3), encoded by NZ_CP022413_2_2144.
- Acetyl-CoA + L-Glutamate → N-Acetyl-L-glutamate + CoA + H+ in the cytosol. N-acetylglutamate synthase (EC 2.3.1.1), encoded by NZ_CP022413_2_2097.
- N-Acetyl-L-glutamate + ATP → N-Acetyl-L-glutamyl 5-phosphate + ADP in the cytosol. Acetylglutamate kinase (EC 2.7.2.8), encoded by NZ_CP022413_2_2096.
- N-Acetyl-L-glutamate 5-semialdehyde + NADP+ + Phosphate ⇌ N-Acetyl-L-glutamyl 5-phosphate + H+ + NADPH in the cytosol. N-acetyl-g-glutamyl-phosphate reductase (EC 1.2.1.38), encoded by NZ_CP022413_2_2099.
- N2-Acetyl-L-ornithine + 2-Oxoglutarate ⇌ N-Acetyl-L-glutamate 5-semialdehyde + L-Glutamate in the cytosol. Acetylornithine transaminase (EC 2.6.1.11), encoded by NZ_CP022413_2_2095.
- ATP + L-Glutamate → ADP + L-Glutamate 5-phosphate in the cytosol. Glutamate 5-kinase (EC 2.7.2.11), encoded by NZ_CP022413_2_1397.
- L-Glutamate 5-phosphate + H+ + NADPH → L-Glutamate 5-semialdehyde + NADP+ + Phosphate in the cytosol. Glutamate-5-semialdehyde dehydrogenase (EC 1.2.1.41), encoded by NZ_CP022413_2_613.
- L-Glutamate 5-semialdehyde → 1-Pyrroline-5-carboxylate + H+ + H2O in the cytosol. L-glutamate 5-semialdehyde dehydratase (spontaneous), spontaneous (no gene).
- 1-Pyrroline-5-carboxylate + 2 H+ + NADPH → NADP+ + L-Proline in the cytosol. Pyrroline-5-carboxylate reductase (EC 1.5.1.2), encoded by NZ_CP022413_2_2372.
- 1-Pyrroline-5-carboxylate + 2 H+ + NADH → NAD+ + L-Proline in the cytosol. Pyrroline-5-carboxylate reductase(nadh) (EC 1.5.99.8), encoded by NZ_CP022413_2_2372.
- S-Adenosylmethioninamine + Putrescine → 5-Methylthioadenosine + H+ + Spermidine in the cytosol. Spermidine synthase (EC 2.5.1.16), encoded by NZ_CP022413_2_2136 or NZ_CP022413_2_931.
- 5-Methylthioadenosine + H2O → 5-Methylthio-D-ribose + Adenine in the cytosol. Methylthioadenosine nucleosidase (EC 3.2.2.9), encoded by NZ_CP022413_2_172.
- H+ + Ornithine → CO2 + Putrescine in the cytosol. Ornithine Decarboxylase (EC 4.1.1.17), encoded by NZ_CP022413_2_2137.
- 2-Oxoglutarate + Ornithine → L-Glutamate + L-Glutamate 5-semialdehyde in the cytosol. Ornithine transaminase (EC 2.6.1.13), encoded by NZ_CP022413_2_2095.
- S-Adenosyl-L-methionine + H+ → S-Adenosylmethioninamine + CO2 in the cytosol. Adenosylmethionine decarboxylase (EC 4.1.1.50), encoded by NZ_CP022413_2_2138.
- H2O + L-Prolinylglycine → Glycine + L-Proline in the cytosol. Aminopeptidase (pro-gly), encoded by NZ_CP022413_2_1287.
- 2 ATP + L-Glutamine + H2O + Bicarbonate → 2 ADP + Carbamoyl phosphate + L-Glutamate + 2 H+ + Phosphate in the cytosol. Carbamoyl-phosphate synthase (glutamine-hydrolysing) (EC 6.3.5.5), encoded by NZ_CP022413_2_1662 or NZ_CP022413_2_790 or (NZ_CP022413_2_790 and NZ_CP022413_2_791).

Subsystem: Arginine and proline metabolism